adenine and adenosine salvage II in an organism or community that the file does not name
Subsystem of LPlantarum (Anna-cell/mimeco), a genome-scale metabolic model of an organism or community that the file does not name. It holds 6 reactions and 4 genes.

reaction | equation | compartment | EC | gene rule | PMID
rxn00927_c0: Adenosine ribohydrolase | H2O + Adenosine => Adenine + D-Ribose | cytosol | 3.2.2.7 | WP_003646441.1 | -
rxn00139_c0: AMP:diphosphate phospho-D-ribosyltransferase | PRPP + Adenine => PPi + H+ + AMP | cytosol | 2.4.2.7 | WP_003640768.1 or WP_003642086.1 | -
rxn15162_c0: Adenosine ribohydrolase | H2O + Adenosine <=> Adenine + beta-D-Ribofuranose | cytosol | 3.2.2.7 | WP_003646441.1 | -
rxn00915_c0: GMP:diphosphate 5-phospho-alpha-D-ribosyltransferase | PRPP + Guanine => PPi + H+ + GMP | cytosol | 2.4.2.7 | WP_003640768.1 or WP_003641335.1 or WP_003642086.1 | -
rxn03039_c0: 1-(5'-Phosphoribosyl)-5-amino-4-imidazolecarboxamide:pyrophosphate phosphoribosyltransferase | PRPP + 5-Amino-4-imidazolecarboxyamide => PPi + H+ + AICAR | cytosol | 2.4.2.7 | WP_003640768.1 | -
rxn12778_c0: adenine phosphoribosyltransferase | PPi + H+ + AICAR <=> PRPP + C04051 | cytosol | 2.4.2.7 | WP_003640768.1 | -

Genes: WP_003640768.1, WP_003642086.1, WP_003641335.1, WP_003646441.1